Thermotoga maritima MSB8 SEED model (ModelSEED/ProjectNotebooks): pyrimidine conversions
Organism: Thermotoga maritima MSB8
23 reactions and 13 genes.

reaction | equation | compartment | EC | gene rule | PMID
ATP:CMP phosphotransferase | ATP + CMP <=> ADP + CDP | cytosol | 2.7.4.14 | peg.1426 | -
2'-Deoxycytidine 5'-monophosphate phosphohydrolase | H2O + dCMP => Phosphate + H+ + Deoxycytidine | cytosol | 3.1.3.5 | peg.1858 | -
Deoxycytidine aminohydrolase | H2O + H+ + Deoxycytidine => NH3 + Deoxyuridine | cytosol | 3.5.4.5 | peg.839 | -
ATP:deoxyuridine 5'-phosphotransferase | ATP + Deoxyuridine <=> ADP + dUMP | cytosol | 2.7.1.21 | peg.395 | -
deoxyuridine:orthophosphate 2-deoxy-D-ribosyltransferase | Phosphate + H+ + Deoxyuridine <=> Uracil + deoxyribose-1-phosphate | cytosol | 2.4.2.1 | (peg.1580) or (peg.1637) or (peg.1719) | -
UMP:pyrophosphate phosphoribosyltransferase | Uracil + PRPP => PPi + UMP | cytosol | 2.4.2.9 | peg.714 | -
Uridine 5'-monophosphate phosphohydrolase | H2O + UMP => Phosphate + H+ + Uridine | cytosol | 3.1.3.5 | peg.1858 | -
ATP:uridine 5'-phosphotransferase | ATP + Uridine <=> ADP + UMP | cytosol | 2.7.1.48 | peg.744 | -
ITP:uridine 5'-phosphotransferase | ITP + Uridine <=> IDP + UMP | cytosol | 2.7.1.48 | peg.744 | -
GTP:uridine 5'-phosphotransferase | GTP + Uridine <=> GDP + UMP | cytosol | 2.7.1.48 | peg.744 | -
TRDR | NADPH + H+ + trdox <=> NADP + trdrd | cytosol | 1.8.1.9 | (peg.133) or (peg.862) | -
ATP:CMP phosphotransferase | ATP + dCMP <=> ADP + dCDP | cytosol | 2.7.4.14 | peg.1426 | -
UTP:ammonia ligase(ADP-forming) | ATP + NH3 + UTP <=> ADP + Phosphate + CTP + 2 H+ | cytosol | 6.3.4.2 | peg.796 | -
UTP:ammonia ligase(ADP-forming) | H2O + ATP + L-Glutamine + UTP => ADP + Phosphate + L-Glutamate + CTP + 2 H+ | cytosol | 6.3.4.2 | peg.796 | -
Cytidine-5'-monophosphate phosphohydrolase | H2O + CMP => Phosphate + H+ + Cytidine | cytosol | 3.1.3.5 | peg.1858 | -
Cytidine:orthophosphate alpha-D-ribosyltransferase | Phosphate + H+ + Cytidine <=> Cytosine + Ribose 1-phosphate | cytosol | 2.4.2.2 | peg.1637 | -
GTP:cytidine 5'-phosphotransferase | GTP + Cytidine <=> GDP + CMP | cytosol | 2.7.1.48 | peg.744 | -
Cytidine aminohydrolase | H2O + H+ + Cytidine => NH3 + Uridine | cytosol | 3.5.4.5 | peg.839 | -
UTP:cytidine 5'-phosphotransferase | UTP + Cytidine <=> UDP + CMP | cytosol | 2.7.1.48 | peg.744 | -
ATP:cytidine 5'-phosphotransferase | ATP + Cytidine <=> ADP + CMP | cytosol | 2.7.1.48 | peg.744 | -
ATP:dTMP phosphotransferase | ATP + dTMP <=> ADP + dTDP | cytosol | 2.7.4.9 | peg.1089 | -
ATP:thymidine 5'-phosphotransferase | ATP + Thymidine <=> ADP + dTMP | cytosol | 2.7.1.21 | peg.395 | -
Thymidylate 5'-phosphohydrolase | H2O + dTMP => Phosphate + H+ + Thymidine | cytosol | 3.1.3.5 | peg.1858 | -

Genes: peg.1637, peg.1858, peg.1089, peg.1426, peg.744, peg.395, peg.839, peg.133, peg.862, peg.796, peg.714, peg.1580, peg.1719